AGORA2 Escherichia coli O157 H7 str TW14359: Bile acid metabolism
Organism: Escherichia coli O157 H7 str TW14359
3 reactions.

- Cholate + Nicotinamide adenine dinucleotide ⇌ 3alpha,12alpha-Dihydroxy-7-oxo-5beta-cholanate + proton + Nicotinamide adenine dinucleotide - reduced in the cytosol. 7-alpha-hydroxysteroid dehydrogenase, no gene assigned.
- Cholate [periplasm] + Nicotinamide adenine dinucleotide [cytosol] ⇌ 3alpha,12alpha-Dihydroxy-7-oxo-5beta-cholanate [periplasm] + proton [cytosol] + Nicotinamide adenine dinucleotide - reduced [cytosol]. 7-alpha hydroxysteroid dehydrogenase, NAD+ dependent, cholate specific, periplasmatic, no gene assigned.
- chenodeoxycholate [periplasm] + Nicotinamide adenine dinucleotide [cytosol] ⇌ 7-Dehydrochenodeoxycholate [periplasm] + proton [cytosol] + Nicotinamide adenine dinucleotide - reduced [cytosol]. 7-alpha hydroxysteroid dehydrogenase, NAD+ dependent, chenodeoxycholate specific, periplasmatic, no gene assigned.